Path2Models BMID000000140315: Starch and sucrose metabolism
Organism: Buchnera aphidicola subsp. Acyrthosiphon pisum (strain JF98)
3 reactions and 3 genes.
The model assigns no subsystems; reactions are grouped by the KEGG pathway of their KEGG reaction, so a group may be only a fragment of its pathway. Arrows are two-way because the pipeline did not curate directions.

- beta-D-fructofuranose 6-phosphate(2-) <=> alpha-D-glucose 6-phosphate(2-) in the intracellular. alpha-D-Glucose 6-phosphate ketol-isomerase (EC 5.3.1.9), encoded by CWU_03695 or MetaCyc_BU573_MONOMER.
- 2 H(+) + alpha,alpha-trehalose 6-phosphate(2-) + Protein histidine <=> alpha,alpha-trehalose + Protein N(pi)-phospho-L-histidine in the intracellular. R02780 (EC 2.7.1.69), encoded by CWU_00370.
- 2 H(+) + maltose 6'-phosphate(2-) + Protein histidine <=> maltose + Protein N(pi)-phospho-L-histidine in the intracellular. Protein-N(pai)-phosphohistidine:sugar N(pai)-phosphotransferase (EC 2.7.1.69), encoded by CWU_00370.

Genes: CWU_03695, MetaCyc_BU573_MONOMER, CWU_00370